One subsystem of KBase model GCF_000143845.1, a genome-scale metabolic model of Olsenella uli DSM 7084: 9 reactions and 11 genes.
The model file names no subsystems; reactions are grouped by the subsystem or pathway that their identifiers have in BiGG, VMH, KEGG or MetaCyc, so a group may be only a fragment of its pathway.

1. N-Acetyl-D-glucosamine-6-phosphate amidohydrolase, EC 3.5.1.25
   H2O + N-Acetyl-D-glucosamine 6-phosphate <-> Acetate + D-Glucosamine phosphate  (cytosol)
   Genes: nagA
   KEGG R02059

2. D-glucosamine-6-phosphate aminohydrolase (ketol isomerizing), EC 3.5.99.6
   H2O + D-Glucosamine phosphate -> NH3 + D-fructose-6-phosphate  (cytosol)
   Genes: (nagB and OLSU_RS07050) or OLSU_RS02290
   KEGG R00765

3. D-Glucosamine 1-phosphate 1,6-phosphomutase, EC 5.4.2.10
   D-Glucosamine1-phosphate <-> D-Glucosamine phosphate  (cytosol)
   Genes: OLSU_RS02860 and glmM
   KEGG R02060

4. N-Acetyl-D-glucosamine 6-phosphate 2-epimerase, EC 5.1.3.9
   N-Acetyl-D-glucosamine 6-phosphate <-> N-Acetylmannosamine 6-phosphate  (cytosol)
   Genes: OLSU_RS06415
   KEGG R02087

5. UDP-N-acetylmuramate:NADP+ oxidoreductase, EC 1.1.1.158, 1.3.1.98
   NADP + UDP-MurNAc <-> NADPH + H+ + UDP-N-acetylglucosamine enolpyruvate  (cytosol)
   Genes: murB and murB
   KEGG R03192

6. Phosphoenolpyruvate:UDP-N-acetyl-D-glucosamine 1-carboxyvinyl-transferase, EC 2.5.1.7
   UDP-N-acetylglucosamine + Phosphoenolpyruvate <-> Phosphate + UDP-N-acetylglucosamine enolpyruvate  (cytosol)
   Genes: murA
   KEGG R00660

7. Acetyl-CoA:D-glucosamine-1-phosphate N-acetyltransferase, EC 2.3.1.157
   Acetyl-CoA + D-Glucosamine1-phosphate -> CoA + H+ + N-Acetyl-D-glucosamine1-phosphate  (cytosol)
   Genes: glmU
   KEGG R05332

8. UTP:N-acetyl-alpha-D-glucosamine-1-phosphate uridylyltransferase, EC 2.7.7.23
   UTP + N-Acetyl-D-glucosamine1-phosphate <-> PPi + UDP-N-acetylglucosamine  (cytosol)
   Genes: glmU
   KEGG R00416

9. UDP-N-acetyl-D-glucosamine 4-epimerase, EC 5.1.3.2, 5.1.3.7
   UDP-N-acetylglucosamine <-> UDP-N-acetyl-D-galactosamine  (cytosol)
   Genes: galE
   KEGG R00418

Subsystem: Amino sugar and nucleotide sugar metabolism